Pathway: Protein processing in endoplasmic reticulum - Burkholderia gladioli BSR3
KEGG pathway bgd04141
Organism: Burkholderia gladioli BSR3 (Prokaryotes > Bacteria > Betaproteobacteria > Burkholderia)
Genes are placed on KEGG's reference pathway by orthology. The organism may not use every step.
Only part of this genome's gene assignments is listed here.
Class: Genetic Information Processing > Folding, sorting and degradation

Genes
- bgla_1g30300: Molecular chaperone, HSP90 family protein [K04079]
- bgla_1g13110: Heat shock protein Hsp20 [K13993]
